A KEGG organism pathway
Organism: Campylobacter lari NCTC 11845 (Prokaryotes > Bacteria > Campylobacterota > Campylobacter)
Projected from a reference pathway through KEGG orthologs, so not all of it need apply to this organism.

Reactions
Hydrogen selenide => Selenophosphoric acid. ATP + Hydrogen selenide + H2O <=> AMP + Selenophosphoric acid + Orthophosphate (R03595, EC 2.7.9.3). Catalysed by selenide, water dikinase: selD (UPTC3659_0378).
L-Seryl-tRNA(Sec) + Selenophosphoric acid => L-Selenocysteinyl-tRNA(Sec). L-Seryl-tRNA(Sec) + Selenophosphoric acid <=> L-Selenocysteinyl-tRNA(Sec) + Orthophosphate (R08219, EC 2.9.1.1). Catalysed by L-seryl-tRNA(Ser) seleniumtransferase: selA (UPTC3659_1509).
Selenate => Adenylyl selenate. ATP + Selenate <=> Diphosphate + Adenylyl selenate (R04929, EC 2.7.7.4). Catalysed by sulfate adenylyltransferase subunit 1: cysN (UPTC3659_0330); sulfate adenylyltransferase subunit 2: cysD (UPTC3659_0329); sulfate adenylyltransferase: sat (UPTC3659_0262).
L-Selenocystathionine => Selenohomocysteine. L-Selenocystathionine + H2O <=> Selenohomocysteine + Ammonia + Pyruvate (R04941, EC 4.4.1.13). Catalysed by cysteine-S-conjugate beta-lyase: metC (UPTC3659_0300).
L-Selenomethionine => Selenomethionyl-tRNA(Met). ATP + L-Selenomethionine + tRNA(Met) <=> AMP + Diphosphate + Selenomethionyl-tRNA(Met) (R04773, EC 6.1.1.10). Catalysed by methionyl-tRNA synthetase: metS (UPTC3659_0831).
Selenite => Hydrogen selenide. Hydrogen selenide + 3 NADP+ + 3 H2O <=> Selenite + 3 NADPH + 5 H+ (R03596, EC 1.8.1.9). Catalysed by thioredoxin reductase (NADPH): UPTC3659_1133, trxB (UPTC3659_1624).
Methylselenic acid => Methaneselenol. 2 NADPH + 2 H+ + Methylselenic acid <=> 2 NADP+ + 2 H2O + Methaneselenol (R09372, EC 1.8.1.9). Catalysed by thioredoxin reductase (NADPH): UPTC3659_1133, trxB.

Compounds on the reference map, across all species
Protein; L-Alanine; Hydrogen selenide; Dimethyl selenide; Selenophosphoric acid; L-Selenomethionine; Selenomethionyl-tRNA(Met); Selenite; Adenylyl selenate; L-Selenocysteine; Se-Methyl-L-selenocysteine; Se-Methylselenomethionine; gamma-Glutamyl-Se-methylselenocysteine; Selenate; Selenohomocysteine; L-Selenocystathionine; Methaneselenol; L-Seryl-tRNA(Sec); L-Selenocysteinyl-tRNA(Sec); O-Phosphoseryl-tRNA(Sec); Selenodiglutathione; Glutathioselenol; Trimethylselenonium; 1-Methylseleno-N-acetyl-D-galactosamine; Methylselenic acid; Methylselenopyruvate; Methylselenocysteine Se-oxide

This pathway is Selenocompound metabolism - Campylobacter lari NCTC 11845.
KEGG pathway cln00450
Class: Metabolism > Metabolism of other amino acids
